Cardiolipin Biosynthesis CL(18:0/16:1(9Z)/18:1(9Z)/18:1(11Z)) (SMP0069440, PW070453)

Organism: Mus musculus
Category: Metabolic

Summary:
Cardiolipin (CL) is an important component of the inner mitochondrial membrane where it constitutes about 20% of the total lipid composition. It is essential for the optimal function of numerous enzymes that are involved in mitochondrial energy metabolism (Wikipedia). Cardiolipin biosynthesis occurs mainly in the mitochondria, but there also exists an alternative synthesis route for CDP-diacylglycerol that takes place in the endoplasmic reticulum. This second route may supplement this pathway. All membrane-localized enzymes are coloured dark green in the image. First, dihydroxyacetone phosphate (or glycerone phosphate) from glycolysis is used by the cytosolic enzyme glycerol-3-phosphate dehydrogenase [NAD(+)] to synthesize sn-glycerol 3-phosphate. Second, the mitochondrial outer membrane enzyme glycerol-3-phosphate acyltransferase esterifies an acyl-group to the sn-1 position of sn-glycerol 3-phosphate to form 1-acyl-sn-glycerol 3-phosphate (lysophosphatidic acid or LPA). Third, the enzyme 1-acyl-sn-glycerol-3-phosphate acyltransferase converts LPA into phosphatidic acid (PA or 1,2-diacyl-sn-glycerol 3-phosphate) by esterifying an acyl-group to the sn-2 position of the glycerol backbone. PA is then transferred to the inner mitochondrial membrane to continue cardiolipin synthesis. Fourth, magnesium-dependent phosphatidate cytidylyltransferase catalyzes the conversion of PA into CDP-diacylglycerol. Fifth, CDP-diacylglycerol--glycerol-3-phosphate 3-phosphatidyltransferase synthesizes phosphatidylglycerophosphate (PGP). Sixth, phosphatidylglycerophosphatase and protein-tyrosine phosphatase dephosphorylates PGP to form phosphatidylglycerol (PG). Last, cardiolipin synthase catalyzes the synthesis of cardiolipin by transferring a phosphatidyl group from a second CDP-diacylglycerol to PG. It requires a divalent metal cation cofactor.

Reactions:
1. NADH + Dihydroxyacetone phosphate + Hydrogen Ion => NAD + Glycerol 3-phosphate; enzyme: Glycerol-3-phosphate dehydrogenase [NAD(+)], cytoplasmic (Gpd1)
2. Stearoyl-CoA + Glycerol 3-phosphate => Coenzyme A + LPA(18:0/0:0); enzyme: Glycerol-3-phosphate acyltransferase 1, mitochondrial (Gpam)
3. LPA(18:0/0:0) + Palmitoleyl-CoA => Coenzyme A + PA(18:0/16:1(9Z)); enzyme: 1-acyl-sn-glycerol-3-phosphate acyltransferase epsilon (Agpat5)
4. Transport: PA(18:0/16:1(9Z)) [Mitochondrial Outer Membrane] => PA(18:0/16:1(9Z)) [Mitochondrial Inner Membrane]
5. Cytidine triphosphate + PA(18:0/16:1(9Z)) => Pyrophosphate + CDP-DG(18:0/16:1(9Z)); enzyme: Phosphatidate cytidylyltransferase 2 (Cds2); EC 2.7.7.41
6. CDP-DG(18:0/16:1(9Z)) + Glycerol 3-phosphate => Cytidine monophosphate + PGP(18:0/16:1(9Z)); enzyme: CDP-diacylglycerol--glycerol-3-phosphate 3-phosphatidyltransferase, mitochondrial (Pgs1); EC 2.7.8.5
7. Water + PGP(18:0/16:1(9Z)) => PG(18:0/16:1(9Z)) + Phosphate; enzyme: Phosphatidylglycerophosphatase and protein-tyrosine phosphatase 1 (Ptpmt1)
8. CDP-DG(18:1(9Z)/18:1(11Z)) + PG(18:0/16:1(9Z)) => Cytidine monophosphate + CL(18:0/16:1(9Z)/18:1(9Z)/18:1(11Z)); enzyme: Cardiolipin synthase (CMP-forming) (Crls1)

Linked pathways:
Glycolysis via Dihydroxyacetone phosphate

Proteins:
Glycerol-3-phosphate acyltransferase 1, mitochondrial (Gpam, Q61586); Phosphatidylglycerophosphatase and protein-tyrosine phosphatase 1 (Ptpmt1, Q66GT5); CDP-diacylglycerol--glycerol-3-phosphate 3-phosphatidyltransferase, mitochondrial (Pgs1, Q8BHF7); Phosphatidate cytidylyltransferase 2 (Cds2, Q99L43); 1-acyl-sn-glycerol-3-phosphate acyltransferase epsilon (Agpat5, Q9D1E8); Cardiolipin synthase (CMP-forming) (Crls1, Q80ZM8); Glycerol-3-phosphate dehydrogenase [NAD(+)], cytoplasmic (Gpd1, P13707)

Metabolites:
CDP-DG(18:0/16:1(9Z)); CDP-DG(18:1(9Z)/18:1(11Z)); CL(18:0/16:1(9Z)/18:1(9Z)/18:1(11Z)); Coenzyme A; Cytidine monophosphate; Cytidine triphosphate; Dihydroxyacetone phosphate; Glycerol 3-phosphate; Hydrogen Ion; LPA(18:0/0:0); NAD; NADH; PA(18:0/16:1(9Z)); PG(18:0/16:1(9Z)); PGP(18:0/16:1(9Z)); Palmitoleyl-CoA; Phosphate; Pyrophosphate; Stearoyl-CoA; Water